resorcinol degradation in an organism or community that the file does not name
Subsystem of TRUNC_070 (petemeng/metagenomics-best-practices), a genome-scale metabolic model of an organism or community that the file does not name. It holds 3 reactions and 1 gene.

reaction | equation | compartment | EC | gene rule | PMID
3-oxoadipate:NAD+ oxidoreductase | H+ + NADH + Maleylacetate → NAD + 3-Oxoadipate | cytosol | 1.3.1.32 | TRUNC_070__k141_48685_4 | -
3-oxoadipate:NADP+ oxidoreductase | H+ + NADPH + Maleylacetate → NADP + 3-Oxoadipate | cytosol | 1.3.1.32 | TRUNC_070__k141_48685_4 | -
maleylacetate reductase | H+ + NADH + 5-Methylmaleylacetate → NAD + 2-Methyl-3-oxoadipate | cytosol | 1.3.1.32 | TRUNC_070__k141_48685_4 | -